One subsystem of EMBL GEMs Lactobacillus rogosae ATCC 27753, a genome-scale metabolic model of Lactobacillus rogosae ATCC 27753: 65 reactions and 20 genes.
The model file names no subsystems; reactions are grouped by the subsystem or pathway that their identifiers have in BiGG, VMH, KEGG or MetaCyc, so a group may be only a fragment of its pathway.

reaction | equation | compartment | EC | gene rule | PMID
1,2 diacylglycerol transport via flipping (periplasm to cytoplasm, n-C12:0) | 1,2-Diacyl-sn-glycerol (didodecanoyl, n-C12:0) [periplasm] → 1,2-Diacyl-sn-glycerol (didodecanoyl, n-C12:0) [cytosol] | several | - | - | -
1,2 diacylglycerol transport via flipping (periplasm to cytoplasm, n-C16:1) | 1,2-Diacyl-sn-glycerol (dihexadec-9-enoyl, n-C16:1) [periplasm] → 1,2-Diacyl-sn-glycerol (dihexadec-9-enoyl, n-C16:1) [cytosol] | several | - | - | -
2-Acyl-sn-glycero-3-phosphatidate (n-C18:1) transporter via facilitated diffusion (periplasm) | 2-octadec-11-enoyl-sn-glycerol 3-phosphate [periplasm] → 2-octadec-11-enoyl-sn-glycerol 3-phosphate [cytosol] | several | - | - | -
2-Acyl-sn-glycero-3-phosphoethanolamine (n-C12:0) transporter via facilitated diffusion (periplasm) | 2-Acyl-sn-glycero-3-phosphoethanolamine (n-C12:0) [periplasm] → 2-Acyl-sn-glycero-3-phosphoethanolamine (n-C12:0) [cytosol] | several | - | - | -
2-Acyl-sn-glycero-3-phosphoethanolamine (n-C14:0) transporter via facilitated diffusion (periplasm) | 2-Acyl-sn-glycero-3-phosphoethanolamine (n-C14:0) [periplasm] → 2-Acyl-sn-glycero-3-phosphoethanolamine (n-C14:0) [cytosol] | several | - | - | -
2-Acyl-sn-glycero-3-phosphoethanolamine (n-C14:1) transporter via facilitated diffusion (periplasm) | 2-Acyl-sn-glycero-3-phosphoethanolamine (n-C14:1) [periplasm] → 2-Acyl-sn-glycero-3-phosphoethanolamine (n-C14:1) [cytosol] | several | - | - | -
2-Acyl-sn-glycero-3-phosphoethanolamine (n-C16:0) transporter via facilitated diffusion (periplasm) | 2-Acyl-sn-glycero-3-phosphoethanolamine (n-C16:0) [periplasm] → 2-Acyl-sn-glycero-3-phosphoethanolamine (n-C16:0) [cytosol] | several | - | - | -
2-Acyl-sn-glycero-3-phosphoethanolamine (n-C16:1) transporter via facilitated diffusion (periplasm) | 2-Acyl-sn-glycero-3-phosphoethanolamine (n-C16:1) [periplasm] → 2-Acyl-sn-glycero-3-phosphoethanolamine (n-C16:1) [cytosol] | several | - | - | -
2-Acyl-sn-glycero-3-phosphoethanolamine (n-C18:0) transporter via facilitated diffusion (periplasm) | 2-Acyl-sn-glycero-3-phosphoethanolamine (n-C18:0) [periplasm] → 2-Acyl-sn-glycero-3-phosphoethanolamine (n-C18:0) [cytosol] | several | - | - | -
2-Acyl-sn-glycero-3-phosphoethanolamine (n-C18:1) transporter via facilitated diffusion (periplasm) | 2-Acyl-sn-glycero-3-phosphoethanolamine (n-C18:1) [periplasm] → 2-Acyl-sn-glycero-3-phosphoethanolamine (n-C18:1) [cytosol] | several | - | - | -
2-Acyl-sn-glycero-3-phosphoglycerol (n-C12:0) transporter via facilitated diffusion (periplasm) | 2-Acyl-sn-glycero-3-phosphoglycerol (n-C12:0) [periplasm] → 2-Acyl-sn-glycero-3-phosphoglycerol (n-C12:0) [cytosol] | several | - | - | -
4 hydroxyphenylacetate transport in via proton symport periplasm | H+ [periplasm] + 4-Hydroxyphenylacetate [periplasm] → H+ [cytosol] + 4-Hydroxyphenylacetate [cytosol] | several | - | WP_090139459.1 | -
Adenine transport via proton symport (reversible) (periplasm) | Adenine [periplasm] + H+ [periplasm] ⇌ Adenine [cytosol] + H+ [cytosol] | several | - | WP_090139535.1 | -
L-arginine transport via ABC system (periplasm) | ATP [cytosol] + H2O [cytosol] + L-Arginine [periplasm] → ADP [cytosol] + L-Arginine [cytosol] + H+ [cytosol] + Phosphate [cytosol] | several | 3.6.3.21 | WP_022501349.1 and WP_090139465.1 | -
L-aspartate transport in via proton symport (periplasm) | L-Aspartate [periplasm] + H+ [periplasm] → L-Aspartate [cytosol] + H+ [cytosol] | several | - | WP_022503201.1 | -
Butyrate transport via sodium symport (periplasm) | Butyrate (n-C4:0) [periplasm] + Sodium [periplasm] → Butyrate (n-C4:0) [cytosol] + Sodium [cytosol] | several | - | - | -
CO2 transporter via diffusion (periplasm) | CO2 [periplasm] ⇌ CO2 [cytosol] | several | - | none (spontaneous) | -
Chromate transport via ABC system (periplasm) | ATP [cytosol] + H2O [cytosol] + Chromate [periplasm] → ADP [cytosol] + H+ [cytosol] + Phosphate [cytosol] + Chromate [cytosol] | several | - | WP_022502855.1 and WP_022502856.1 and WP_082421596.1 and WP_090139563.1 | -
D-arabinose transport via proton antiport (periplasm) | H+ [periplasm] + D Arabinose [cytosol] → H+ [cytosol] + D Arabinose [periplasm] | several | - | WP_022502027.1 | -
Ethanol reversible transport via diffusion (periplasm) | Ethanol [periplasm] ⇌ Ethanol [cytosol] | several | - | none (spontaneous) | -
Enterochelin transport2 via ABC system periplasm | ATP [cytosol] + Enterochelin [cytosol] + H2O [cytosol] → ADP [cytosol] + H+ [cytosol] + Phosphate [cytosol] + Enterochelin [periplasm] | several | - | WP_090139721.1 | -
Sn-glycerol-3-phosphoethanolamine transport via ABC system (periplasm) | ATP [cytosol] + H2O [cytosol] + Sn-Glycero-3-phosphoethanolamine [periplasm] → ADP [cytosol] + Sn-Glycero-3-phosphoethanolamine [cytosol] + H+ [cytosol] + Phosphate [cytosol] | several | - | - | -
Sn-glycerol-3-phosphoglycerol transport via ABC system (periplasm) | ATP [cytosol] + H2O [cytosol] + Glycerophosphoglycerol [periplasm] → ADP [cytosol] + Glycerophosphoglycerol [cytosol] + H+ [cytosol] + Phosphate [cytosol] | several | - | - | -
D-galacturonate transport via proton symport, reversible (periplasm) | D-Galacturonate [periplasm] + H+ [periplasm] ⇌ D-Galacturonate [cytosol] + H+ [cytosol] | several | - | - | -
L-glutamate transport via proton symport, reversible (periplasm) | L-Glutamate [periplasm] + H+ [periplasm] ⇌ L-Glutamate [cytosol] + H+ [cytosol] | several | - | WP_022503201.1 | -
Glycerol transport via channel (periplasm) | Glycerol [cytosol] ⇌ Glycerol [periplasm] | several | - | none (spontaneous) | -
H2O transport via diffusion (periplasm) | H2O [periplasm] ⇌ H2O [cytosol] | several | - | none (spontaneous) | -
Hexanoate transport via proton symport, reversible (periplasm) | H+ [periplasm] + Hexanoate (n-C6:0) [periplasm] ⇌ H+ [cytosol] + Hexanoate (n-C6:0) [cytosol] | several | - | - | -
L-histidine transport via ABC system (periplasm) | ATP [cytosol] + H2O [cytosol] + L-Histidine [periplasm] → ADP [cytosol] + H+ [cytosol] + L-Histidine [cytosol] + Phosphate [cytosol] | several | 3.6.3.21 | WP_022501349.1 and WP_090139465.1 | -
L-alanyl-L-glutamate transport in via proton symport (periplasm) | L-alanine-L-glutamate [periplasm] + H+ [periplasm] → L-alanine-L-glutamate [cytosol] + H+ [cytosol] | several | - | - | -
L-lysine transport via ABC system (periplasm) | ATP [cytosol] + H2O [cytosol] + L-Lysine [periplasm] → ADP [cytosol] + H+ [cytosol] + L-Lysine [cytosol] + Phosphate [cytosol] | several | 3.6.3.21 | WP_022501349.1 and WP_090139465.1 | -
Methanol reversible transport via diffusion (periplasm) | Methanol [periplasm] ⇌ Methanol [cytosol] | several | - | none (spontaneous) | -
Phosphatidate transport via ABC system (n-C12:0, periplasm) | ATP [cytosol] + H2O [cytosol] + 1,2-didodecanoyl-sn-glycerol 3-phosphate [cytosol] → ADP [cytosol] + H+ [cytosol] + Phosphate [cytosol] + 1,2-didodecanoyl-sn-glycerol 3-phosphate [periplasm] | several | - | WP_022502877.1 or WP_055175529.1 or WP_090139677.1 or WP_090140177.1 | -
Phosphatidate transport via ABC system (n-C14:0, periplasm) | ATP [cytosol] + H2O [cytosol] + 1,2-ditetradecanoyl-sn-glycerol 3-phosphate [cytosol] → ADP [cytosol] + H+ [cytosol] + Phosphate [cytosol] + 1,2-ditetradecanoyl-sn-glycerol 3-phosphate [periplasm] | several | - | WP_022502877.1 or WP_055175529.1 or WP_090139677.1 or WP_090140177.1 | -
Phosphatidate transport via ABC system (n-C16:0, periplasm) | ATP [cytosol] + H2O [cytosol] + 1,2-dihexadecanoyl-sn-glycerol 3-phosphate [cytosol] → ADP [cytosol] + H+ [cytosol] + Phosphate [cytosol] + 1,2-dihexadecanoyl-sn-glycerol 3-phosphate [periplasm] | several | - | WP_022502877.1 or WP_055175529.1 or WP_090139677.1 or WP_090140177.1 | -
Phosphatidate transport via ABC system (n-C16:1, periplasm) | ATP [cytosol] + H2O [cytosol] + 1,2-dihexadec-9-enoyl-sn-glycerol 3-phosphate [cytosol] → ADP [cytosol] + H+ [cytosol] + Phosphate [cytosol] + 1,2-dihexadec-9-enoyl-sn-glycerol 3-phosphate [periplasm] | several | - | WP_022502877.1 or WP_055175529.1 or WP_090139677.1 or WP_090140177.1 | -
Phosphatidate transport via ABC system (n-C18:0, periplasm) | ATP [cytosol] + H2O [cytosol] + 1,2-dioctadecanoyl-sn-glycerol 3-phosphate [cytosol] → ADP [cytosol] + H+ [cytosol] + Phosphate [cytosol] + 1,2-dioctadecanoyl-sn-glycerol 3-phosphate [periplasm] | several | - | WP_022502877.1 or WP_055175529.1 or WP_090139677.1 or WP_090140177.1 | -
Phosphatidate transport via ABC system (n-C18:1, periplasm) | ATP [cytosol] + H2O [cytosol] + 1,2-dioctadec-11-enoyl-sn-glycerol 3-phosphate [cytosol] → ADP [cytosol] + H+ [cytosol] + Phosphate [cytosol] + 1,2-dioctadec-11-enoyl-sn-glycerol 3-phosphate [periplasm] | several | - | WP_022502877.1 or WP_055175529.1 or WP_090139677.1 or WP_090140177.1 | -
Phosphatidylethanolamine transport via ABC system (n-C12:0, periplasm) | ATP [cytosol] + H2O [cytosol] + Phosphatidylethanolamine (didodecanoyl, n-C12:0) [cytosol] → ADP [cytosol] + H+ [cytosol] + Phosphate [cytosol] + Phosphatidylethanolamine (didodecanoyl, n-C12:0) [periplasm] | several | - | WP_022502877.1 or WP_055175529.1 or WP_090139677.1 or WP_090140177.1 | -
Phosphatidylethanolamine transport via ABC system (n-C14:0, periplasm) | ATP [cytosol] + H2O [cytosol] + Phosphatidylethanolamine (ditetradecanoyl, n-C14:0) [cytosol] → ADP [cytosol] + H+ [cytosol] + Phosphate [cytosol] + Phosphatidylethanolamine (ditetradecanoyl, n-C14:0) [periplasm] | several | - | WP_022502877.1 or WP_055175529.1 or WP_090139677.1 or WP_090140177.1 | -
Phosphatidylethanolamine transport via ABC system (n-C14:1, periplasm) | ATP [cytosol] + H2O [cytosol] + Phosphatidylethanolamine (ditetradec-7-enoyl, n-C14:1) [cytosol] → ADP [cytosol] + H+ [cytosol] + Phosphate [cytosol] + Phosphatidylethanolamine (ditetradec-7-enoyl, n-C14:1) [periplasm] | several | - | WP_022502877.1 or WP_055175529.1 or WP_090139677.1 or WP_090140177.1 | -
Phosphatidylethanolamine transport via ABC system (n-C16:0, periplasm) | ATP [cytosol] + H2O [cytosol] + Phosphatidylethanolamine (dihexadecanoyl, n-C16:0) [cytosol] → ADP [cytosol] + H+ [cytosol] + Phosphate [cytosol] + Phosphatidylethanolamine (dihexadecanoyl, n-C16:0) [periplasm] | several | - | WP_022502877.1 or WP_055175529.1 or WP_090139677.1 or WP_090140177.1 | -
Phosphatidylethanolamine transport via ABC system (n-C16:1, periplasm) | ATP [cytosol] + H2O [cytosol] + Phosphatidylethanolamine (dihexadec-9enoyl, n-C16:1) [cytosol] → ADP [cytosol] + H+ [cytosol] + Phosphate [cytosol] + Phosphatidylethanolamine (dihexadec-9enoyl, n-C16:1) [periplasm] | several | - | WP_022502877.1 or WP_055175529.1 or WP_090139677.1 or WP_090140177.1 | -
Phosphatidylethanolamine transport via ABC system (n-C18:0, periplasm) | ATP [cytosol] + H2O [cytosol] + Phosphatidylethanolamine (dioctadecanoyl, n-C18:0) [cytosol] → ADP [cytosol] + H+ [cytosol] + Phosphate [cytosol] + Phosphatidylethanolamine (dioctadecanoyl, n-C18:0) [periplasm] | several | - | WP_022502877.1 or WP_055175529.1 or WP_090139677.1 or WP_090140177.1 | -
Phosphatidylethanolamine transport via ABC system (n-C18:1, periplasm) | ATP [cytosol] + H2O [cytosol] + Phosphatidylethanolamine (dioctadec-11-enoyl, n-C18:1) [cytosol] → ADP [cytosol] + H+ [cytosol] + Phosphate [cytosol] + Phosphatidylethanolamine (dioctadec-11-enoyl, n-C18:1) [periplasm] | several | - | WP_022502877.1 or WP_055175529.1 or WP_090139677.1 or WP_090140177.1 | -
Phosphatidylglycerol transport via ABC system (n-C12:0, periplasm) | ATP [cytosol] + H2O [cytosol] + Phosphatidylglycerol (didodecanoyl, n-C12:0) [cytosol] → ADP [cytosol] + H+ [cytosol] + Phosphate [cytosol] + Phosphatidylglycerol (didodecanoyl, n-C12:0) [periplasm] | several | - | WP_022502877.1 or WP_055175529.1 or WP_090139677.1 or WP_090140177.1 | -
Phosphatidylglycerol transport via ABC system (n-C14:0, periplasm) | ATP [cytosol] + H2O [cytosol] + Phosphatidylglycerol (ditetradecanoyl, n-C14:0) [cytosol] → ADP [cytosol] + H+ [cytosol] + Phosphate [cytosol] + Phosphatidylglycerol (ditetradecanoyl, n-C14:0) [periplasm] | several | - | WP_022502877.1 or WP_055175529.1 or WP_090139677.1 or WP_090140177.1 | -
Phosphatidylglycerol transport via ABC system (n-C16:0, periplasm) | ATP [cytosol] + H2O [cytosol] + Phosphatidylglycerol (dihexadecanoyl, n-C16:0) [cytosol] → ADP [cytosol] + H+ [cytosol] + Phosphate [cytosol] + Phosphatidylglycerol (dihexadecanoyl, n-C16:0) [periplasm] | several | - | WP_022502877.1 or WP_055175529.1 or WP_090139677.1 or WP_090140177.1 | -
Phosphatidylglycerol transport via ABC system (n-C16:1, periplasm) | ATP [cytosol] + H2O [cytosol] + Phosphatidylglycerol (dihexadec-9-enoyl, n-C16:1) [cytosol] → ADP [cytosol] + H+ [cytosol] + Phosphate [cytosol] + Phosphatidylglycerol (dihexadec-9-enoyl, n-C16:1) [periplasm] | several | - | WP_022502877.1 or WP_055175529.1 or WP_090139677.1 or WP_090140177.1 | -
Phosphatidylglycerol transport via ABC system (n-C18:0, periplasm) | ATP [cytosol] + H2O [cytosol] + Phosphatidylglycerol (dioctadecanoyl, n-C18:0) [cytosol] → ADP [cytosol] + H+ [cytosol] + Phosphate [cytosol] + Phosphatidylglycerol (dioctadecanoyl, n-C18:0) [periplasm] | several | - | WP_022502877.1 or WP_055175529.1 or WP_090139677.1 or WP_090140177.1 | -
Phosphatidylglycerol transport via ABC system (n-C18:1, periplasm) | ATP [cytosol] + H2O [cytosol] + Phosphatidylglycerol (dioctadec-11-enoyl, n-C18:1) [cytosol] → ADP [cytosol] + H+ [cytosol] + Phosphate [cytosol] + Phosphatidylglycerol (dioctadec-11-enoyl, n-C18:1) [periplasm] | several | - | WP_022502877.1 or WP_055175529.1 or WP_090139677.1 or WP_090140177.1 | -
Phosphatidylglycerophosphate transport via ABC system (n-C12:0, periplasm) | ATP [cytosol] + H2O [cytosol] + Phosphatidylglycerophosphate (didodecanoyl, n-C12:0) [cytosol] → ADP [cytosol] + H+ [cytosol] + Phosphate [cytosol] + Phosphatidylglycerophosphate (didodecanoyl, n-C12:0) [periplasm] | several | - | WP_022502877.1 or WP_055175529.1 or WP_090139677.1 or WP_090140177.1 | -
Phosphatidylglycerophosphate transport via ABC system (n-C14:0, periplasm) | ATP [cytosol] + H2O [cytosol] + Phosphatidylglycerophosphate (ditetradecanoyl, n-C14:0) [cytosol] → ADP [cytosol] + H+ [cytosol] + Phosphate [cytosol] + Phosphatidylglycerophosphate (ditetradecanoyl, n-C14:0) [periplasm] | several | - | WP_022502877.1 or WP_055175529.1 or WP_090139677.1 or WP_090140177.1 | -
Phosphatidylglycerophosphate transport via ABC system (n-C16:0, periplasm) | ATP [cytosol] + H2O [cytosol] + Phosphatidylglycerophosphate (dihexadecanoyl, n-C16:0) [cytosol] → ADP [cytosol] + H+ [cytosol] + Phosphate [cytosol] + Phosphatidylglycerophosphate (dihexadecanoyl, n-C16:0) [periplasm] | several | - | WP_022502877.1 or WP_055175529.1 or WP_090139677.1 or WP_090140177.1 | -
Phosphatidylglycerophosphate transport via ABC system (n-C16:1, periplasm) | ATP [cytosol] + H2O [cytosol] + Phosphatidylglycerophosphate (dihexadec-9-enoyl, n-C16:1) [cytosol] → ADP [cytosol] + H+ [cytosol] + Phosphate [cytosol] + Phosphatidylglycerophosphate (dihexadec-9-enoyl, n-C16:1) [periplasm] | several | - | WP_022502877.1 or WP_055175529.1 or WP_090139677.1 or WP_090140177.1 | -
Phosphatidylglycerophosphate transport via ABC system (n-C18:0, periplasm) | ATP [cytosol] + H2O [cytosol] + Phosphatidylglycerophosphate (dioctadecanoyl, n-C18:0) [cytosol] → ADP [cytosol] + H+ [cytosol] + Phosphate [cytosol] + Phosphatidylglycerophosphate (dioctadecanoyl, n-C18:0) [periplasm] | several | - | WP_022502877.1 or WP_055175529.1 or WP_090139677.1 or WP_090140177.1 | -
Phosphatidylglycerophosphate transport via ABC system (n-C18:1, periplasm) | ATP [cytosol] + H2O [cytosol] + Phosphatidylglycerophosphate (dioctadec-11-enoyl, n-C18:1) [cytosol] → ADP [cytosol] + H+ [cytosol] + Phosphate [cytosol] + Phosphatidylglycerophosphate (dioctadec-11-enoyl, n-C18:1) [periplasm] | several | - | WP_022502877.1 or WP_055175529.1 or WP_090139677.1 or WP_090140177.1 | -
Phosphate transport in via three Na+ symporter (periplasm) | 3 Sodium [periplasm] + Phosphate [periplasm] → 3 Sodium [cytosol] + Phosphate [cytosol] | several | - | - | -
Na+/Propionate symporter (periplasm) | Sodium [periplasm] + Propionate (n-C3:0) [periplasm] → Sodium [cytosol] + Propionate (n-C3:0) [cytosol] | several | - | WP_090140005.1 | -
Na+/Proline-L symporter (periplasm) | Sodium [periplasm] + L-Proline [periplasm] → Sodium [cytosol] + L-Proline [cytosol] | several | - | WP_090140005.1 | -
Salmochelin S4 transport via ABC system periplasm | ATP [cytosol] + H2O [cytosol] + Salmochelin-S4 [cytosol] → ADP [cytosol] + H+ [cytosol] + Phosphate [cytosol] + Salmochelin-S4 [periplasm] | several | - | WP_090139721.1 | -
Sulfite transport via ABC system (periplasm) | ATP [cytosol] + H2O [cytosol] + Sulfite [periplasm] → ADP [cytosol] + H+ [cytosol] + Phosphate [cytosol] + Sulfite [cytosol] | several | - | WP_022502855.1 and WP_022502856.1 and WP_082421596.1 and WP_090139563.1 | -
L-xylulose transport in via proton symport (periplasm) | H+ [periplasm] + L-Xylulose [periplasm] → H+ [cytosol] + L-Xylulose [cytosol] | several | - | WP_022501203.1 and WP_090141105.1 and WP_090141135.1 | -
Melibiose transport in via symport (periplasm) | H+ [periplasm] + Melibiose [periplasm] → H+ [cytosol] + Melibiose [cytosol] | several | - | WP_090139616.1 | -
Melibiose transport in via antiport (periplasm) | Melibiose [cytosol] + H+ [periplasm] → H+ [cytosol] + Melibiose [periplasm] | several | - | - | -

Genes: WP_090139459.1, WP_090139535.1, WP_022501349.1, WP_090139465.1, WP_022503201.1, WP_022502855.1, WP_022502856.1, WP_082421596.1, WP_090139563.1, WP_022502027.1, WP_090139721.1, WP_090139616.1, WP_022502877.1, WP_055175529.1, WP_090139677.1, WP_090140177.1, WP_090140005.1, WP_022501203.1, WP_090141105.1, WP_090141135.1

Subsystem: Transport, Inner Membrane